Path2Models BMID000000140682: Chloroalkane and chloroalkene degradation
Organism: Zygosaccharomyces rouxii (strain ATCC 2623 / CBS 732 / NBRC 1130 / NCYC 568 / NRRL Y-229)
5 reactions and 7 genes.
The model assigns no subsystems; reactions are grouped by the KEGG pathway of their KEGG reaction, so a group may be only a fragment of its pathway. Arrows are two-way because the pipeline did not curate directions.

- H(+) + NADH(2-) + trans-3-Chloroallyl aldehyde <=> 3-chloroprop-2-en-1-ol + NAD(+) in the intracellular. trans-3-Chloro-2-propene-1-ol:NAD+ oxidoreductase (EC 1.1.1.1), encoded by ZYRO0B05940g or ZYRO0C12562g or ZYRO0F11704g or ZYRO0G03388g or ZYRO0G03410g.
- H(+) + NADH(2-) + cis-3-Chloroallyl aldehyde <=> cis-3-chloroprop-2-en-1-ol + NAD(+) in the intracellular. cis-3-chloro-2-propene-1-ol:NAD+ oxidoreductase (EC 1.1.1.1), encoded by ZYRO0B05940g or ZYRO0C12562g or ZYRO0F11704g or ZYRO0G03388g or ZYRO0G03410g.
- 2 H(+) + NADH(2-) + chloroacetate <=> chloroacetaldehyde + H2O + NAD(+) in the intracellular. Chloroacetaldehyde:NAD+ oxidoreductase (EC 1.2.1.-, 1.2.1.3), encoded by ZYRO0C00484g or ZYRO0C08646g.
- H2O + trans-3-Chloroallyl aldehyde <=> 2 H(+) + 3-chloroacrylate in the intracellular. R05237 (EC 1.2.1.3), encoded by ZYRO0C00484g or ZYRO0C08646g.
- H2O + cis-3-Chloroallyl aldehyde <=> 2 H(+) + cis-3-Chloroacrylic acid in the intracellular. R05238 (EC 1.2.1.3), encoded by ZYRO0C00484g or ZYRO0C08646g.

Genes: ZYRO0B05940g, ZYRO0C12562g, ZYRO0F11704g, ZYRO0G03388g, ZYRO0G03410g, ZYRO0C00484g, ZYRO0C08646g